One subsystem of Nostoc-punctiforme (paromita98/RECONSTRUCTION-OF-GENOME-SCALE-METABOLIC-MODEL), a genome-scale metabolic model of Nostoc punctiforme: 9 reactions and 4 genes.

1. ATP:nicotinamide-nucleotide adenylyltransferase, EC 2.7.7.18
   ATP + Nicotinamide ribonucleotide <-> PPi + NAD  (cytosol)
   KEGG R00137; MetaNetX MNXR95841

2. L-Aspartic acid:oxygen oxidoreductase (deaminating), EC 1.4.3.16
   H2O + O2 + L-Aspartate -> H2O2 + NH3 + Oxaloacetate  (cytosol)
   Genes: NC_010628_1_3432224_3430503 or NC_010628_1_5608660_5610273
   KEGG R00357; MetaNetX MNXR96088

3. L-aspartate:oxygen oxidoreductase, EC 1.4.3.16
   O2 + L-Aspartate -> H+ + H2O2 + Iminoaspartate  (cytosol)
   Genes: NC_010628_1_3432224_3430503 or NC_010628_1_5608660_5610273
   KEGG R00481; MetaNetX MNXR96094

4. glycerone phosphate:iminosuccinate alkyltransferase (cyclizing), EC 2.5.1.72
   Iminoaspartate + Glycerone-phosphate -> 2 H2O + Phosphate + Quinolinate  (cytosol)
   Genes: NC_010628_1_7974897_7973929
   KEGG R04292; MetaNetX MNXR103400

5. Nicotinate-nucleotide:pyrophosphate phosphoribosyltransferase (carboxylating), EC 2.4.2.19
   H+ + PRPP + Quinolinate -> PPi + CO2 + Nicotinate ribonucleotide  (cytosol)
   KEGG R03348; MetaNetX MNXR101980

6. ATP:nicotinamide-nucleotide adenylyltransferase, EC 2.7.7.18
   ATP + Nicotinate ribonucleotide <-> PPi + Deamido-NAD  (cytosol)
   KEGG R03005; MetaNetX MNXR101978

7. deamido-NAD+:ammonia ligase (AMP-forming), EC 6.3.5.1
   NH3 + ATP + Deamido-NAD -> PPi + 2 H+ + NAD + AMP  (cytosol)
   Genes: NC_010628_1_7066111_7067766
   KEGG R00189; MetaNetX MNXR101897

8. Deamido-NAD+:L-glutamine amido-ligase (AMP-forming), EC 6.3.5.1
   H2O + ATP + L-Glutamine + Deamido-NAD -> PPi + 2 H+ + NAD + L-Glutamate + AMP  (cytosol)
   Genes: NC_010628_1_7066111_7067766
   KEGG R00257; MetaNetX MNXR97678

9. L-aspartate : fumarate oxidoreductase (deaminating), EC 1.4.3.16
   L-Aspartate + Fumarate -> H+ + Succinate + Iminoaspartate  (cytosol)
   Genes: NC_010628_1_3432224_3430503 or NC_010628_1_5608660_5610273

Subsystem: NAD de novo biosynthesis I (from aspartate)